Aminobenzoate degradation in Lactococcus lactis subsp. cremoris UC509.9
Subsystem of Path2Models BMID000000142277, a genome-scale metabolic model of Lactococcus lactis subsp. cremoris UC509.9. It holds 1 reaction and 1 gene.
The model assigns no subsystems; reactions are grouped by the KEGG pathway of their KEGG reaction, so a group may be only a fragment of its pathway. Arrows are two-way because the pipeline did not curate directions.

1. Acylamide aminohydrolase (MNXR9831_i), EC 3.5.1.13, 3.5.1.4, 3.5.5.1
   H2O + benzamide <=> NH4(+) + benzoate  (intracellular)
   Genes: uc509_0159